Path2Models BMID000000141415: Valine, leucine and isoleucine degradation
Organism: Vibrio harveyi (strain ATCC BAA-1116 / BB120)
24 reactions and 34 genes.
The model assigns no subsystems; reactions are grouped by the KEGG pathway of their KEGG reaction, so a group may be only a fragment of its pathway. Arrows are two-way because the pipeline did not curate directions.

reaction | equation | compartment | EC | gene rule | PMID
MNXR341_i: Acetyl-CoA:acetyl-CoA C-acetyltransferase | CoA + acetoacetyl-CoA(4-) <=> 2 acetyl-CoA(4-) | intracellular | 2.3.1.16, 2.3.1.9 | VIBHAR_01631 or VIBHAR_05366 or VIBHAR_05482 | -
MNXR2984_i: (S)-3-hydroxy-3-methylglutaryl-CoA acetoacetate-lyase (acetyl-CoA-forming) | acetoacetate + acetyl-CoA(4-) <=> (3S)-3-hydroxy-3-methylglutaryl-CoA(5-) | intracellular | 4.1.3.4 | VIBHAR_05477 or MetaCyc_GJCH_4463_MONOMER | -
MNXR31881_i: (S)-3-Hydroxy-3-methylglutaryl-CoA hydro-lyase (trans-3-methylglutaconyl-CoA-forming) | H2O + 3-methylglutaconyl-CoA <=> (3S)-3-hydroxy-3-methylglutaryl-CoA(5-) | intracellular | 4.2.1.18 | VIBHAR_05478 | -
MNXR342_i: acetyl-CoA:propanoyl-CoA 2-C-acetyltransferase | CoA + 2-methylacetoacetyl-CoA(4-) <=> acetyl-CoA(4-) + propionyl-CoA(4-) | intracellular | 2.3.1.16, 2.3.1.9 | VIBHAR_00459 or VIBHAR_03121 | -
MNXR3609_i: (S)-Methylmalonate semialdehyde:NAD+ oxidoreductase (CoA-propanoylating) | CoA + NAD(+) + (S)-methylmalonate semialdehyde <=> NADH(2-) + CO(2) + propionyl-CoA(4-) | intracellular | 1.2.1.27 | VIBHAR_05483 | -
MNXR60447_i: R07603 | 2 H(+) + (S)-3-methyl-2-oxovalerate + Thiamine diphosphate <=> CO(2) + 2-Methyl-1-hydroxybutyl-TPP | intracellular | 1.2.4.4 | VIBHAR_00037 or VIBHAR_03462 | -
MNXR60448_i: R07604 | H(+) + [Dihydrolipoyllysine-residue (2-methylpropanoyl)transferase] S-(2-methylbutanoyl)dihydrolipoyllysine + Thiamine diphosphate <=> 2-Methyl-1-hydroxybutyl-TPP + Enzyme N6-(lipoyl)lysine | intracellular | 1.2.4.4 | VIBHAR_00037 or VIBHAR_03462 | -
MNXR60456_i: enzyme N6-(dihydrolipoyl)lysine:NAD+ oxidoreductase | H(+) + NADH(2-) + Enzyme N6-(lipoyl)lysine <=> dihydrolipoylprotein + NAD(+) | intracellular | 1.8.1.4 | VIBHAR_00037 or VIBHAR_03462 or VIBHAR_01355 or VIBHAR_01356 or VIBHAR_03463 or VIBHAR_03464 or VIBHAR_05553 or VIBHAR_05554 or VIBHAR_05555 | -
MNXR59455_i: (S)-2-methylbutanoyl-CoA:enzyme N6-(dihydrolipoyl)lysine S-(2-methylbutanoyl)transferase | dihydrolipoylprotein + 2-methylbutanoyl-CoA <=> CoA + [Dihydrolipoyllysine-residue (2-methylpropanoyl)transferase] S-(2-methylbutanoyl)dihydrolipoyllysine | intracellular | 2.3.1.168 | VIBHAR_00037 or VIBHAR_03462 | -
MNXR2960_i: 3-Hydroxy-2-methylpropanoate:NAD+ oxidoreductase | 3-hydroxy-2-isobutyrate + NAD(+) <=> H(+) + NADH(2-) + (S)-methylmalonate semialdehyde | intracellular | 1.1.1.31, 1.1.1.35 | VIBHAR_00460 or VIBHAR_03120 or VIBHAR_05191 or VIBHAR_05487 or MetaCyc_GJCH_3736_MONOMER or MetaCyc_GJCH_4177_MONOMER or MetaCyc_GJCH_4473_MONOMER | -
MNXR15472_i: (S)-Methylmalonate semialdehyde:NAD+ oxidoreductase | H2O + NAD(+) + (S)-methylmalonate semialdehyde <=> 2 H(+) + NADH(2-) + methylmalonate(2-) | intracellular | 1.2.1.3 | VIBHAR_02420 or VIBHAR_05501 | -
MNXR2909_i: (2S,3S)-3-hydroxy-2-methylbutanoyl-CoA:NAD+ oxidoreductase | H(+) + NADH(2-) + 2-methylacetoacetyl-CoA(4-) <=> (2S,3S)-3-hydroxy-2-methylbutanoyl-CoA(4-) + NAD(+) | intracellular | 1.1.1.178, 1.1.1.35 | VIBHAR_00460 or VIBHAR_03120 | -
MNXR1873_i: (2S,3S)-3-Hydroxy-2-methylbutanoyl-CoA hydro-liase | H2O + 2-methylbut-2-enoyl-CoA <=> (2S,3S)-3-hydroxy-2-methylbutanoyl-CoA(4-) | intracellular | 4.2.1.17 | VIBHAR_00460 or VIBHAR_03120 | -
MNXR5732_i: L-leucine:NAD+ oxidoreductase (deaminating) | H(+) + NADH(2-) + NH4(+) + 4-methyl-2-oxopentanoate <=> L-leucine zwitterion + H2O + NAD(+) | intracellular | 1.4.1.9 | VIBHAR_00412 | -
MNXR31792_i: L-Leucine:2-oxoglutarate aminotransferase | 4-methyl-2-oxopentanoate + L-glutamate <=> L-leucine zwitterion + 2-oxoglutarate | intracellular | 2.6.1.42, 2.6.1.6, 2.6.1.67 | VIBHAR_00412 or MetaCyc_GJCH_405_MONOMER | -
MNXR32586_i: L-Valine:2-oxoglutarate aminotransferase | 3-methyl-2-oxobutanoate + L-glutamate <=> L-valine zwitterion + 2-oxoglutarate | intracellular | 2.6.1.42, 2.6.1.6 | VIBHAR_00412 or VIBHAR_00447 or VIBHAR_01427 or MetaCyc_GJCH_405_MONOMER | -
MNXR31743_i: L-Isoleucine:2-oxoglutarate aminotransferase | 2-oxoglutarate + L-isoleucine zwitterion <=> (S)-3-methyl-2-oxovalerate + L-glutamate | intracellular | 2.6.1.42, 2.6.1.67 | VIBHAR_00412 or MetaCyc_GJCH_405_MONOMER | -
MNXR5949_i: L-Isoleucine:oxygen oxidoreductase (deaminating) | H2O + L-isoleucine zwitterion + dioxygen <=> NH4(+) + hydrogen peroxide + (S)-3-methyl-2-oxovalerate | intracellular | 1.4.3.2 | VIBHAR_00412 | -
MNXR14818_i: L-Valine:NAD+ oxidoreductase(deaminating) | H(+) + NADH(2-) + NH4(+) + 3-methyl-2-oxobutanoate <=> L-valine zwitterion + H2O + NAD(+) | intracellular | 1.4.1.23, 1.4.1.9 | VIBHAR_00412 or VIBHAR_00447 or VIBHAR_01427 | -
MNXR30457_i: L-3-amino-isobutanoate:2-oxoglutarate aminotransferase | 2-oxoglutarate + (S)-3-aminoisobutyric acid zwitterion <=> L-glutamate + (S)-methylmalonate semialdehyde | intracellular | 2.6.1.22 | MetaCyc_GJCH_78_MONOMER | -
MNXR35990_i: 3-Methylcrotonoyl-CoA:carbon-dioxide ligase (ADP-forming) | H(+) + ADP + phosphate + 3-methylglutaconyl-CoA <=> ATP + 3-methylbut-2-enoyl-CoA + bicarbonate | intracellular | 6.4.1.4 | VIBHAR_05479 | -
MNXR5605_i: 3-Hydroxyisopentyl-CoA hydro-lyase | H2O + 3-methylbut-2-enoyl-CoA <=> 3-hydroxyisovaleryl-CoA | intracellular | 4.2.1.17 | VIBHAR_00460 or VIBHAR_03120 | -
MNXR54968_i: 3-methylbutanoyl-CoA:(acceptor) 2,3-oxidoreductase | H(+) + isovaleryl-CoA + FAD <=> H(+) + FADH2 + 3-methylbut-2-enoyl-CoA | intracellular | 1.3.8.4, 1.3.8.7, 1.3.99.10, 1.3.99.3 | VIBHAR_05480 | -
MNXR32870_i: (S)-3-Hydroxyisobutyryl-CoA hydro-lyase | H2O + methacrylyl-CoA <=> (S)-3-hydroxyisobutyryl-CoA | intracellular | 4.2.1.17 | VIBHAR_00460 or VIBHAR_03120 | -